allantoin degradation to ureidoglycolate I (urea producing) in an organism or community that the file does not name
Subsystem of 2775506928_genes (wtscott31/megasphaera-mjr8396c-gem), a genome-scale metabolic model of an organism or community that the file does not name. It holds 3 reactions and 1 gene.

reaction | equation | compartment | EC | gene rule | PMID
Allantoin amidohydrolase | H2O + Allantoin -> Allantoate | cytosol | 3.5.2.5 | 2776382105 | -
Allantoin amidohydrolase | H2O + (R)-Allantoin -> Allantoate | cytosol | 3.5.2.5 | 2776382105 | -
(S)(+)-Allantoin amidohydrolase | H2O + (S)-(+)-allantoin -> Allantoate | cytosol | 3.5.2.5 | 2776382105 | -